Stanieria-Cyanosphaera (paromita98/RECONSTRUCTION-OF-GENOME-SCALE-METABOLIC-MODEL): phosphatidylcholine biosynthesis III
Organism: Stanieria cyanosphaera
3 reactions.

- S-Adenosyl-L-methionine + Phosphoethanolamine <-> H+ + S-Adenosyl-homocysteine + N-Methylethanolamine phosphate in the cytosol. S-Adenosyl-L-methionine:ethanolamine-phosphate N-methyltransferase (EC 2.1.1.103), no gene assigned. KEGG R02037; MetaNetX MNXR105345.
- H+ + S-Adenosyl-homocysteine + Phosphocholine -> S-Adenosyl-L-methionine + Phosphodimethylethanolamine in the cytosol. S-Adenosyl-L-methionine:phosphodimethylethanolamine N-methyltransferase (EC 2.1.1.103), no gene assigned. KEGG R06869; MetaNetX MNXR105386.
- S-Adenosyl-L-methionine + N-Methylethanolamine phosphate -> H+ + S-Adenosyl-homocysteine + Phosphodimethylethanolamine in the cytosol. S-Adenosyl-L-methionine:methylethanolamine phosphate N-methyltransferase (EC 2.1.1.103), no gene assigned. KEGG R06868; MetaNetX MNXR105385.